One subsystem of Rhodoluna_SEED_model (celawson87/reverseEcology), a genome-scale metabolic model of an organism or community that the file does not name: 14 reactions and 14 genes.
The model file names no subsystems; reactions are grouped by the subsystem or pathway that their identifiers have in BiGG, VMH, KEGG or MetaCyc, so a group may be only a fragment of its pathway.

- L-Proline + NAD ⇌ H+ + NADH + 1-Pyrroline-5-carboxylate in the cytosol_0. L-Proline:NAD+ 5-oxidoreductase (EC 1.5.1.2), encoded by Rhodoluna_CDS_180.
- NADP + L-Proline ⇌ H+ + 1-Pyrroline-5-carboxylate + NADPH in the cytosol_0. L-Proline:NADP+ 5-oxidoreductase (EC 1.5.1.2), encoded by Rhodoluna_CDS_180.
- H+ + ATP + L-Glutamate ⇌ L-Glutamyl 5-phosphate + ADP in the cytosol_0. ATP:L-glutamate 5-phosphotransferase (EC 2.7.2.11), encoded by Rhodoluna_CDS_573.
- L-Glutamyl 5-phosphate + NADPH → L-Glutamate5-semialdehyde + NADP + Phosphate in the cytosol_0. L-Glutamate-5-semialdehyde:NADP+ 5-oxidoreductase (phosphorylationg) (EC 1.2.1.41), encoded by Rhodoluna_CDS_574.
- L-Glutamate5-semialdehyde → H+ + H2O + 1-Pyrroline-5-carboxylate in the cytosol_0. L-glutamate 5-semialdehyde dehydratase (spontaneous), encoded by unknown gene.
- 4-Aminobutanal + NADP + H2O → 2 H+ + GABA + NADPH in the cytosol_0. 4-Aminobutyraldehyde:NAD+ oxidoreductase (EC 1.2.1.3), encoded by Rhodoluna_CDS_336 or Rhodoluna_CDS_367 or Rhodoluna_CDS_79.
- L-Glutamate + Acetyl-CoA → H+ + N-Acetyl-L-glutamate + CoA in the cytosol_0. Acetyl-CoA:L-glutamate N-acetyltransferase (EC 2.3.1.1), encoded by Rhodoluna_CDS_171 or Rhodoluna_CDS_486.
- L-Glutamate + N-Acetylornithine ⇌ Ornithine + N-Acetyl-L-glutamate in the cytosol_0. N2-Acetyl-L-ornithine:L-glutamate N-acetyltransferase (EC 2.3.1.35), encoded by Rhodoluna_CDS_486.
- Ornithine + Carbamoylphosphate → 2 H+ + Phosphate + Citrulline in the cytosol_0. Carbamoyl-phosphate:L-ornithine carbamoyltransferase (EC 2.1.3.3), encoded by Rhodoluna_CDS_488.
- H+ + ATP + N-Acetyl-L-glutamate ⇌ n-acetylglutamyl-phosphate + ADP in the cytosol_0. ATP:N-acetyl-L-glutamate 5-phosphotransferase (EC 2.7.2.8), encoded by Rhodoluna_CDS_487.
- n-acetylglutamyl-phosphate + NADPH → NADP + 2-Acetamido-5-oxopentanoate + Phosphate in the cytosol_0. N-Acetyl-L-glutamate-5-semialdehyde:NADP+ 5-oxidoreductase (EC 1.2.1.38), encoded by Rhodoluna_CDS_485.
- 4-Aminobutanal + H2O + NAD → 2 H+ + NADH + GABA in the cytosol_0. 4-aminobutanal:NAD+ 1-oxidoreductase (EC 1.2.1.3), encoded by Rhodoluna_CDS_422 or (Rhodoluna_CDS_336 or Rhodoluna_CDS_367 or Rhodoluna_CDS_79).
- H2O + Agmatine → NH3 + N-Carbamoylputrescine in the cytosol_0. Agmatine iminohydrolase (EC 3.5.3.12), encoded by Rhodoluna_CDS_541.
- 2 H+ + H2O + N-Carbamoylputrescine → Putrescine + NH3 + CO2 in the cytosol_0. N-Carbamoylputrescine amidohydrolase (EC 3.5.1.53), encoded by Rhodoluna_CDS_542.

Genes: Rhodoluna_CDS_180, Rhodoluna_CDS_542, Rhodoluna_CDS_574, Rhodoluna_CDS_573, Rhodoluna_CDS_336, Rhodoluna_CDS_367, Rhodoluna_CDS_79, Rhodoluna_CDS_171, Rhodoluna_CDS_486, Rhodoluna_CDS_485, Rhodoluna_CDS_422, Rhodoluna_CDS_541, Rhodoluna_CDS_488, Rhodoluna_CDS_487

Subsystem: Arginine and proline metabolism